# De Novo Triacylglycerol Biosynthesis TG(i-20:0/14:0/19:0) (SMP0039932, PW040836)

Organism: Homo sapiens
Category: Metabolic

## Description
A triglyceride (TG, triacylglycerol, TAG, or triacylglyceride) is an ester derived from glycerol and three fatty acids. Triglycerides are the main constituents of body fat in humans and other animals, as well as vegetable fat. They are also present in the blood to enable the bidirectional transference of adipose fat and blood glucose from the liver, and are a major component of human skin oils. (Wikipedia) De novo biosynthesis of triglycerides is also known as the phosphatidic acid pathway, and it is mainly associated with the liver and adipose tissue. All membrane-localized enzymes are coloured dark green in the image. First, dihydroxyacetone phosphate (or glycerone phosphate) from glycolysis is used by the cytosolic enzyme glycerol-3-phosphate dehydrogenase [NAD(+)] to synthesize sn-glycerol 3-phosphate. Second, the mitochondrial outer membrane enzyme glycerol-3-phosphate acyltransferase esterifies an acyl-group to the sn-1 position of sn-glycerol 3-phosphate to form 1-acyl-sn-glycerol 3-phosphate (lysophosphatidic acid or LPA). The next three steps are localized to the endoplasmic reticulum membrane. The enzyme 1-acyl-sn-glycerol-3-phosphate acyltransferase converts LPA into phosphatidic acid (1,2-diacyl-sn-glycerol 3-phosphate) by esterifying an acyl-group to the sn-2 position of the glycerol backbone. Next, magnesium-dependent phosphatidate phosphatase catalyzes the conversion of phosphatidic acid into diacylglycerol. Last, the enzyme diacylglycerol O-acyltransferase synthesizes triacylglycerol from diacylglycerol and a fatty acyl-CoA.

## Reactions
1. NADH + Dihydroxyacetone phosphate + Hydrogen Ion => NAD + Glycerol 3-phosphate; enzyme: Glycerol-3-phosphate dehydrogenase [NAD(+)], cytoplasmic (GPD1)
2. Isoeicosanoyl-CoA + Glycerol 3-phosphate => Coenzyme A + LPA(i-20:0/0:0); enzyme: Glycerol-3-phosphate acyltransferase 1, mitochondrial (GPAM)
3. LPA(i-20:0/0:0) + Tetradecanoyl-CoA => Coenzyme A + PA(i-20:0/14:0); enzyme: 1-acyl-sn-glycerol-3-phosphate acyltransferase alpha (AGPAT1)
4. Water + PA(i-20:0/14:0) => DG(i-20:0/14:0/0:0) + Phosphate; enzyme: Phosphatidate phosphatase LPIN1 (LPIN1)
5. DG(i-20:0/14:0/0:0) + Nonadecanoyl-CoA => Coenzyme A + TG(i-20:0/14:0/19:0); enzyme: Diacylglycerol O-acyltransferase 1 (DGAT1)

## Linked pathways
Glycolysis via Dihydroxyacetone phosphate

## Proteins
Glycerol-3-phosphate acyltransferase 1, mitochondrial (GPAM, Q9HCL2); Glycerol-3-phosphate dehydrogenase [NAD(+)], cytoplasmic (GPD1, P21695); 1-acyl-sn-glycerol-3-phosphate acyltransferase alpha (AGPAT1, Q99943); Diacylglycerol O-acyltransferase 1 (DGAT1, O75907); Phosphatidate phosphatase LPIN1 (LPIN1, Q14693)

## Metabolites
Coenzyme A; DG(i-20:0/14:0/0:0); Dihydroxyacetone phosphate; Glycerol 3-phosphate; Hydrogen Ion; Isoeicosanoyl-CoA; LPA(i-20:0/0:0); NAD; NADH; Nonadecanoyl-CoA; PA(i-20:0/14:0); Phosphate; TG(i-20:0/14:0/19:0); Tetradecanoyl-CoA; Water

## References
PMID 18238778, PMID 21873652, PMID 16214399, PMID 8944226, PMID 24549054, PMID 7772607, PMID 14702039, PMID 17974005